Generated by homology with MetaCyc database (JunGeng/Microbiota-D3): pyruvate fermentation to butanol I
Organism: Lancefieldella rimae ATCC 49626
5 reactions and 4 genes.

1. butanol dehydrogenase;butyraldehyde reductase (RXN-161)
   butan-1-ol + NAD+ <-> butan-1-al + NADH + H+  (system)
   Genes: adhE

2. butanal reductase;butanal reducatase;butanol dehydrogenase (ENZRXN-201-RXN), EC 1.1.1.2
   butan-1-ol + NADP+ <-> butan-1-al + NADPH + H+  (system)
   Genes: ATORI0001_RS03800

3. butanal dehydrogenase (BUTANAL-DEHYDROGENASE-RXN), EC 1.2.1.57
   butan-1-al + CoA + NAD(P)+ <-> butanoyl-CoA + NADH-P-OR-NOP + H+  (system)
   Genes: adhE

4. pyruvate synthase;pyruvate:ferredoxin oxidoreductase;pyruvate ferredoxin oxidoreductase;pyruvate-ferredoxin oxidoreductase (PYRUFLAVREDUCT-RXN), EC 1.2.7.1
   CoA + 2 Oxidized-ferredoxins + pyruvate <-> acetyl-CoA + CO2 + H+ + 2 Reduced-ferredoxins  (system)
   Genes: nifJ

5. (S)-3-hydroxybutyryl-CoA dehydrogenase;hydroxybutyryl-coA dehydrogenase;(S)-3-hydroxybutanoyl-CoA dehydrogeanse (RXN-11662), EC 1.1.1.35
   NAD+ + (S)-3-hydroxybutanoyl-CoA <-> acetoacetyl-CoA + NADH + H+  (system)
   Genes: ATORI0001_RS02640

Genes: adhE, ATORI0001_RS03800, nifJ, ATORI0001_RS02640